Generated by homology with MetaCyc database (JunGeng/Microbiota-D3): formate assimilation into 5,10-methylenetetrahydrofolate
Organism: Streptococcus salivarius
3 reactions and 2 genes.

1. formate--tetrahydrofolate ligase;formate:tetrahydrofolate ligase;formyltetrahydrofolate synthetase;formate:tetrahydropteroylpolyglutamate ligase;formate-tetrahydrofolate ligase (FORMATETHFLIG-RXN), EC 6.3.4.3
   ATP + formate + H4PteGlun <-> ADP + FORMYL-THF-GLU-N + phosphate  (system)
   Genes: WP_004182072.1

2. methenyl tetrahydrofolate cyclohydrolase;methenyltetrahydrofolate cyclohydrolase;5,10-methenyltetrahydrofolate 5-hydrolase (decyclizing);5,10-methenyl-tetrahydropteroyl-[gamma-Glu] 5-hydrolase (decyclizing) (METHENYLTHFCYCLOHYDRO-RXN), EC 3.5.4.9
   5-10-METHENYL-THF-GLU-N + H2O <-> FORMYL-THF-GLU-N + H+  (system)
   Genes: WP_038675584.1

3. NADP-dependent methylene tetrahydrofolate dehydrogenase;NADP+-dependent methylenetetrahydrofolate dehydrogenase;NADP-dependent methylenetetrahydrofolate dehydrogenase;5,10-methylenetetrahydrofolate:NADP+ oxidoreductase (METHYLENETHFDEHYDROG-NADP-RXN), EC 1.5.1.5
   (-)CH2H4folate + NADP+ <-> 5-10-METHENYL-THF-GLU-N + NADPH  (system)
   Genes: WP_038675584.1